Organism: Acidaminococcus fermentans DSM 20731
Category: Metabolite Pathway / Metabolic
Propagated by homology from SMP0653487

Description
The metabolism of 1-Acyl-sn-glycero-3-phosphoethanolamine compounds represents a tightly coordinated sequence of biosynthetic and degradative processes that connect lipid metabolism with central carbon pathways such as glycolysis. The pathway typically begins with the formation of glycerol 3-phosphate, generated through the NADPH-dependent reduction of dihydroxyacetone phosphate (DHAP) by glycerol-3-phosphate dehydrogenase, linking the lipid pathway to glycolytic intermediates. This glycerol 3-phosphate then serves as a foundational scaffold for phospholipid biosynthesis. In the first acylation step, glycerol-3-phosphate acyltransferase transfers an acyl group from a corresponding acyl-CoA (such as lauroyl-, myristoyl-, or palmitoyl-CoA) to the sn-1 position, producing a lysophosphatidic acid (LysoPA) species. A second acyl chain, typically unsaturated, is added at the sn-2 position by 1-acylglycerol-3-phosphate O-acyltransferase, forming a fully acylated phosphatidic acid (PA). This PA is then activated by CDP-diglyceride synthetase using cytidine triphosphate (CTP) to yield CDP-diacylglycerol (CDP-DG), a key intermediate in the biosynthesis of phospholipids. Through the action of phosphatidylserine synthase, L-serine is incorporated to form phosphatidylserine (PS), which is subsequently decarboxylated by phosphatidylserine decarboxylase to produce phosphatidylethanolamine (PE). This PE can then undergo N-acylation of its ethanolamine headgroup, catalyzed by phospholipase A1, which transfers an additional acyl group (often saturated) from an acyl-CoA to form 1-Acyl-sn-glycero-3-phosphoethanolamine (N-acyl-PE). At this point, the N-acyl-PE molecule may function as a membrane-associated signaling or structural lipid. However, it can also be routed back into central metabolism. Glycerophosphoryl diester phosphodiesterase hydrolyzes the compound to yield 1-acyl-sn-glycerol 3-phosphate, ethanolamine, and a proton. The liberated ethanolamine is further catabolized by ethanolamine ammonia-lyase, which converts it into acetaldehyde and ammonia. Acetaldehyde is then oxidized by acetaldehyde dehydrogenase in the presence of NAD⁺ and Coenzyme A to form acetyl-CoA, a core metabolic intermediate that feeds directly into the TCA cycle or glycolysis via the acetyl-CoA.

Pathway: 1-Acyl-sn-glycero-3-phosphoethanolamine (N-C16:0) metabolism (SMP0678270)